Inorganic Ion Transport and Metabolism in an organism or community that the file does not name
Subsystem of iJB785_no_zero_flux (pnnl-predictive-phenomics/syn_bmca), a genome-scale metabolic model of an organism or community that the file does not name. It holds 8 reactions and 30 genes.
The model file names no subsystems; reactions are grouped by the subsystem or pathway that their identifiers have in BiGG, VMH, KEGG or MetaCyc, so a group may be only a fragment of its pathway.

1. O2 transport via diffusion (periplasm) (O2tpp)
   O2 [periplasm] ⇌ O2 [cytosol]

2. Cobalt II transport via ABC system periplasm I (Cobalt2abcppI)
   ATP [cytosol] + Co2+ [periplasm] + H2O [cytosol] → ADP [cytosol] + Co2+ [cytosol] + H+ [cytosol] + Phosphate [cytosol]
   Genes: SYNPCC7942_RS11895 and SYNPCC7942_RS02850 and SYNPCC7942_RS08360

3. Ammonia reversible transport (periplasm) (NH4tpp)
   Ammonium [periplasm] → Ammonium [cytosol]
   Genes: SYNPCC7942_RS02260 or SYNPCC7942_RS11585

4. Magnesium (Mg+2) ABC transporter (ubtake, periplasm) (MG2uabcpp), EC 3.6.3.2
   ATP [cytosol] + H2O [cytosol] + Magnesium [periplasm] → ADP [cytosol] + H+ [cytosol] + Magnesium [cytosol] + Phosphate [cytosol]
   Genes: SYNPCC7942_RS06500

5. Iron (III) transport via ABC system (periplasm to cytoplasm) (FE3abcpp), EC 3.6.3.30
   ATP [cytosol] + Iron (Fe3+) [periplasm] + H2O [cytosol] → ADP [cytosol] + Iron (Fe3+) [cytosol] + H+ [cytosol] + Phosphate [cytosol]
   Genes: (SYNPCC7942_RS07195 and SYNPCC7942_RS07200 and SYNPCC7942_RS07210) or (SYNPCC7942_RS07195 and SYNPCC7942_RS07200 and SYNPCC7942_RS11055)

6. Phosphate transport via ABC system (uptake, periplasm) (PIuabcpp), EC 3.6.3.27
   ATP [cytosol] + H2O [cytosol] + Phosphate [periplasm] → ADP [cytosol] + H+ [cytosol] + 2 Phosphate [cytosol]
   Genes: SYNPCC7942_RS12405 and SYNPCC7942_RS12410 and SYNPCC7942_RS12415 and SYNPCC7942_RS12420 and SYNPCC7942_RS12425

7. Sodium transport out via proton antiport (cytoplasm to periplasm) (NAt3pp)
   H+ [periplasm] + Sodium [cytosol] ⇌ H+ [cytosol] + Sodium [periplasm]
   Genes: SYNPCC7942_RS11985 or SYNPCC7942_RS04195 or SYNPCC7942_RS06475 or SYNPCC7942_RS02780 or SYNPCC7942_RS01565 or SYNPCC7942_RS12165 or SYNPCC7942_RS11110

8. Sulfate transport via ABC system (periplasm) (SULabcpp), EC 3.6.3.25
   ATP [cytosol] + H2O [cytosol] + Sulfate [periplasm] → ADP [cytosol] + H+ [cytosol] + Phosphate [cytosol] + Sulfate [cytosol]
   Genes: (SYNPCC7942_RS08560 and SYNPCC7942_RS08565 and SYNPCC7942_RS08570 and SYNPCC7942_RS08765) or (SYNPCC7942_RS08585 and SYNPCC7942_RS08590 and SYNPCC7942_RS08595 and SYNPCC7942_RS08600)